A KEGG organism pathway
Organism: Listeria swaminathanii UTK S2-0008
Genes are placed on KEGG's reference pathway by orthology. The organism may not use every step.
Only part of this genome's gene assignments is listed here.

Reactions
* Catechol => 2-Hydroxymuconate semialdehyde. Catechol + Oxygen <=> 2-Hydroxymuconate semialdehyde (R00816, EC 1.13.11.2). Catalysed by catechol 2,3-dioxygenase: QJV29_003200.
* Acetaldehyde => Acetyl-CoA. Acetaldehyde + CoA + NAD+ <=> Acetyl-CoA + NADH + H+ (R00228, EC 1.2.1.10). Catalysed by acetaldehyde dehydrogenase / alcohol dehydrogenase: lap (QJV29_008065).
* 4-Methylcatechol => 2-Hydroxy-5-methyl-cis,cis-muconic semialdehyde. 4-Methylcatechol + Oxygen <=> 2-Hydroxy-5-methyl-cis,cis-muconic semialdehyde (R05295, EC 1.13.11.2). Catalysed by catechol 2,3-dioxygenase: QJV29_003200.
* 2,3-Dihydroxytoluene => 2-Hydroxy-6-keto-2,4-heptadienoate. 2,3-Dihydroxytoluene + Oxygen <=> 2-Hydroxy-6-keto-2,4-heptadienoate (R04089, EC 1.13.11.2). Catalysed by catechol 2,3-dioxygenase: QJV29_003200.
* 3-Vinylcatechol => 2-Hydroxy-6-oxoocta-2,4,7-trienoate. 3-Vinylcatechol + Oxygen <=> 2-Hydroxy-6-oxoocta-2,4,7-trienoate (R05404, EC 1.13.11.2). Catalysed by catechol 2,3-dioxygenase: QJV29_003200.
* 1-Hydroxymethylnaphthalene => 1-Naphthaldehyde. 1-Hydroxymethylnaphthalene + NAD+ <=> 1-Naphthaldehyde + NADH + H+ (R06917, EC 1.1.1.1). Catalysed by acetaldehyde dehydrogenase / alcohol dehydrogenase: lap.
* (2-Naphthyl)methanol => 2-Naphthaldehyde. (2-Naphthyl)methanol + NAD+ <=> 2-Naphthaldehyde + NADH + H+ (R06927, EC 1.1.1.1). Catalysed by acetaldehyde dehydrogenase / alcohol dehydrogenase: lap.

The pathway described above: Degradation of aromatic compounds - Listeria swaminathanii UTK S2-0008
KEGG pathway liwa01220
Class: Pathway map
